IMPSYN-HIGH-HCO3 in an organism or community that the file does not name
Subsystem of filtered-Reactions.tbl (DriesClose/Validation-PaRMMoSaHN), a genome-scale metabolic model of an organism or community that the file does not name. It holds 4 reactions and 2 genes.

1. N6-(1,2-dicarboxyethyl)AMP AMP-lyase (fumarate-forming), EC 4.3.2.2
   Adenylosuccinate <-> AMP + Fumarate  (cytosol)

2. 1-(5'-Phosphoribosyl)-5-amino-4-(N-succinocarboxamide)-imidazole AMP-lyase, EC 4.3.2.2
   SAICAR <-> H+ + Fumarate + AICAR  (cytosol)

3. NCAIR synthetase and NCAIR mutase
   ATP + H2CO3 + AIR -> H+ + ADP + Phosphate + 5'-Phosphoribosyl-4-carboxy-5-aminoimidazole  (cytosol)
   Genes: KMAKEL_02330

4. 1-(5-Phosphoribosyl)-5-amino-4-carboxyimidazole:L-aspartate ligase (ADP-forming), EC 6.3.2.6
   ATP + L-Aspartate + 5'-Phosphoribosyl-4-carboxy-5-aminoimidazole -> H+ + ADP + Phosphate + SAICAR  (cytosol)
   Genes: KMAKEL_20465

Genes: KMAKEL_20465, KMAKEL_02330